A KEGG organism pathway
Organism: Amycolatopsis sp. DSM 110486 (Prokaryotes > Bacteria > Actinomycetota > Amycolatopsis)
Genes are placed on KEGG's reference pathway by orthology. The organism may not use every step.
Only part of this genome's gene assignments is listed here.

## Reactions
- Penicillin => Penicilloic acid. Penicillin + H2O <=> Penicilloic acid (R06363, EC 3.5.2.6). Catalysed by beta-lactamase class A: K1T34_37070.

## Other genes on the map
- K1T34_37460: C45 family peptidase [K19200]
- K1T34_41860: C45 family peptidase [K19200]

Name of this pathway: Penicillin and cephalosporin biosynthesis - Amycolatopsis sp. DSM 110486
KEGG pathway amyd00311
Class: Metabolism > Biosynthesis of other secondary metabolites

Penicillins (Penams) and cephalosporins (cephems) are beta-lactam antibiotics containing 6-aminopenicillanate (6-APA) and 7-aminocephalosporanate (7-ACA) nuclei, respectively. 6-APA and 7-ACA are key intermediates for a variety of semisynthetic penicillin and cephalosporin derivatives. Penicillins are produced only by fungi, while cephalosporins (including cephamycins) are produced by fungi and bacteria. Both antibiotics are synthesized from L-2-aminoadipate, L-cysteine and L-valine through a common pathway. It starts with the condensation of these three amino acids by the non-ribosomal peptide synthetase to form the tripeptide delta-(L-2-aminoadipyl)-L-cysteinyl-D-valine (ACV). The linear ACV tripeptide is then converted to bicyclic isopenicillin N by isopenicillin N synthase, in which the beta-lactam ring is formed. Isopenicillin N is the branch point of penicillin and cephalosporin pathways.
